SRR9219865.asm1 (Gibbons-Lab/2021_microbiome_course_data): Tyrosine, Tryptophan, and Phenylalanine Metabolism
Organism: an organism or community that the file does not name
27 reactions and 40 genes.
The model file names no subsystems; reactions are grouped by the subsystem or pathway that their identifiers have in BiGG, VMH, KEGG or MetaCyc, so a group may be only a fragment of its pathway.

- H2O + 2 Phenylacetamide → Ammonium + Phenylacetic acid in the cytosol. Amidase (EC 3.5.1.11, 3.5.1.4), encoded by k141_392_64. KEGG R02540; MetaNetX MNXR95813.
- D-Erythrose 4-phosphate + H2O + Phosphoenolpyruvate → 2-Dehydro-3-deoxy-D-arabino-heptonate 7-phosphate + Phosphate in the cytosol. 3-deoxy-D-arabino-heptulosonate 7-phosphate synthetase (EC 2.5.1.54), encoded by k141_1421_129 or k141_290_71 or k141_590_14. Rhea 14717, 14718; KEGG R01826; MetaNetX MNXR97218.
- 2-Dehydro-3-deoxy-D-arabino-heptonate 7-phosphate → 3-Dehydroquinate + Phosphate in the cytosol. 3-dehydroquinate synthase (EC 4.2.3.4), encoded by k141_1116_46 or k141_211_1. Rhea 21968, 21969; KEGG R03083; MetaNetX MNXR97447.
- 3-Dehydroquinate → 3-Dehydroshikimate + H2O in the cytosol. 3-dehydroquinate dehydratase, irreversible (EC 4.2.1.10), encoded by k141_1383_3 or k141_149_4 or k141_211_1 or k141_66_5. Rhea 21096, 21097; KEGG R03084; MetaNetX MNXR97449.
- 3-Dehydroshikimate + H+ + NADPH ⇌ NADP+ + Shikimate in the cytosol. Shikimate dehydrogenase (EC 1.1.1.25, 1.1.1.282), encoded by k141_126_8 or k141_1383_4 or k141_211_1 or k141_939_45. Rhea 17737, 17738; KEGG R02413; MetaNetX MNXR104378.
- ATP + Shikimate → ADP + H+ + Shikimate 5-phosphate in the cytosol. Shikimate kinase (EC 2.7.1.71), encoded by k141_1116_46 or k141_1116_47 or k141_1410_40 or k141_211_1 or k141_998_3. Rhea 13121, 13122; KEGG R02412; MetaNetX MNXR104379.
- Phosphoenolpyruvate + Shikimate 5-phosphate ⇌ 5-O-(1-Carboxyvinyl)-3-phosphoshikimate + Phosphate in the cytosol. 3-phosphoshikimate 1-carboxyvinyltransferase (EC 2.5.1.19), encoded by k141_211_1. Rhea 21256, 21257; KEGG R03460; MetaNetX MNXR103226.
- 5-O-(1-Carboxyvinyl)-3-phosphoshikimate → Chorismate + Phosphate in the cytosol. Chorismate synthase (EC 4.2.3.5), encoded by k141_691_144. Rhea 21020, 21021; KEGG R01714; MetaNetX MNXR96709.
- Chorismate + L-Glutamine → Anthranilate + L-Glutamate + H+ + Pyruvate in the cytosol. Anthranilate synthase (EC 4.1.3.27), encoded by k141_1116_23 or k141_1543_6 or k141_1543_7 or (k141_1116_23 and k141_1543_7) or (k141_1116_23 and k141_590_121) or (k141_1142_67 and k141_1543_7) or (k141_1543_6 and k141_1543_7). Rhea 21732, 21733; KEGG R00986; MetaNetX MNXR95843.
- Anthranilate + 5-Phospho-alpha-D-ribose 1-diphosphate → Diphosphate + N-(5-Phospho-D-ribosyl)anthranilate in the cytosol. Anthranilate phosphoribosyltransferase (EC 2.4.2.18), encoded by k141_1543_6 or k141_1543_7. Rhea 11768, 11769; KEGG R01073; MetaNetX MNXR95842.
- N-(5-Phospho-D-ribosyl)anthranilate → 1-(2-Carboxyphenylamino)-1-deoxy-D-ribulose 5-phosphate in the cytosol. Phosphoribosylanthranilate isomerase (irreversible) (EC 5.3.1.24), encoded by k141_1142_66 or k141_1543_5. Rhea 21540, 21541; KEGG R03509; MetaNetX MNXR103156.
- 1-(2-Carboxyphenylamino)-1-deoxy-D-ribulose 5-phosphate + H+ → C'-(3-Indolyl)-glycerol 3-phosphate + CO2 + H2O in the cytosol. Indole-3-glycerol-phosphate synthase (EC 4.1.1.48), encoded by k141_1116_23 or k141_1543_5. Rhea 23476, 23477; KEGG R03508; MetaNetX MNXR100814.
- C'-(3-Indolyl)-glycerol 3-phosphate + L-Serine → Glyceraldehyde 3-phosphate + H2O + L-Tryptophan in the cytosol. Tryptophan synthase (indoleglycerol phosphate) (EC 4.2.1.20), encoded by k141_1543_3 or k141_1543_4 or (k141_1543_3 and k141_1543_4). Rhea 10532, 10533; KEGG R02722; MetaNetX MNXR104343.
- H2O + L-Tryptophan ⇌ Indole + Ammonium + Pyruvate in the cytosol. Tryptophanase (L-tryptophan) (EC 4.1.99.1), encoded by k141_1193_2. Rhea 19553, 19554; KEGG R00673; MetaNetX MNXR104941.
- Indole + L-Serine → H2O + L-Tryptophan in the cytosol. Tryptophan synthase (indole) (EC 4.2.1.122, 4.2.1.20), encoded by k141_1543_4 or (k141_1543_3 and k141_1543_4). Rhea 26434, 26435; KEGG R00674; MetaNetX MNXR104946.
- C'-(3-Indolyl)-glycerol 3-phosphate → Glyceraldehyde 3-phosphate + Indole in the cytosol. Tryptophan synthase (indoleglycerol phosphate) (EC 4.1.2.8, 4.2.1.20), encoded by k141_1543_3 or k141_1543_4 or (k141_1543_3 and k141_1543_4). Rhea 14081, 14082; KEGG R02340; MetaNetX MNXR99889.
- 2-Oxoglutarate + L-Phenylalanine ⇌ L-Glutamate + Phenylpyruvate in the cytosol. Phenylalanine transaminase (EC 2.6.1.1, 2.6.1.5, 2.6.1.57, 2.6.1.9), encoded by k141_1142_69 or k141_1170_27 or k141_1383_75 or k141_1487_61 or k141_331_19 or k141_392_6 or k141_691_103 or k141_720_28 or k141_78_20 or k141_880_4. Rhea 25152, 25153; KEGG R00694; MetaNetX MNXR126234.
- 2-Oxoglutarate + L-Tyrosine ⇌ 3-(4-Hydroxyphenyl)pyruvate + L-Glutamate in the cytosol. Tyrosine transaminase (EC 2.6.1.1, 2.6.1.5, 2.6.1.57, 2.6.1.9), encoded by k141_1142_69 or k141_1170_27 or k141_1383_75 or k141_1487_61 or k141_331_19 or k141_392_6 or k141_691_103 or k141_720_28 or k141_78_20 or k141_880_4. Rhea 15093, 15094; KEGG R00734; MetaNetX MNXR105000.
- 3-(4-Hydroxyphenyl)pyruvate + L-Glutamate → 2-Oxoglutarate + L-Tyrosine in the cytosol. Tyrosine transaminase  irreversible (EC 2.6.1.1, 2.6.1.5, 2.6.1.57, 2.6.1.9), encoded by k141_1170_27 or k141_331_19. Rhea 15093, 15094; KEGG R00734; MetaNetX MNXR105000.
- Chorismate → Prephenate in the cytosol. Chorismate mutase (EC 5.4.99.5), encoded by k141_290_72 or k141_290_73. Rhea 13897, 13898; KEGG R01715; MetaNetX MNXR96708.
- NAD+ + Prephenate → 3-(4-Hydroxyphenyl)pyruvate + CO2 + NADH in the cytosol. Prephenate dehydrogenase (EC 1.3.1.12), encoded by k141_290_72. Rhea 13869, 13870; KEGG R01728; MetaNetX MNXR103121.
- H+ + Prephenate → CO2 + H2O + Phenylpyruvate in the cytosol. Prephenate dehydratase (EC 4.2.1.51, 4.2.1.91), encoded by k141_290_73. Rhea 21648, 21649; KEGG R01373; MetaNetX MNXR126086.
- H+ + Indolepyruvate ⇌ CO2 + Indole 3 acetaldehyde in the cytosol. Indole 3 pyruvate decarboxylase (EC 4.1.1.43, 4.1.1.74), no gene assigned. Rhea 18017, 18018; KEGG R01974; MetaNetX MNXR100837.
- H2O + Indole 3 acetaldehyde + NADP+ → 2 H+ + Indole 3 acetate + NADPH in the cytosol. Aldehyde dehydrogenase  indole 3 acetaldehyde  NADP (EC 1.2.1.5), encoded by k141_1406_13. MetaNetX MNXR95746.
- NAD+ + Quinate → 3-Dehydroquinate + H+ + NADH in the cytosol. Quinate dehydrogenase (EC 1.1.1.24, 1.1.1.282), encoded by k141_1383_4. Rhea 22364, 22365; KEGG R01872; MetaNetX MNXR103398.
- NADP+ + Quinate → 3-Dehydroquinate + H+ + NADPH in the cytosol. Quinate dehydrogenase (NADP), encoded by k141_1383_4.
- H2O + Phosphotyrosine → Phosphate + L-Tyrosine in the periplasm. Phospho-L-tyrosine phosphatase (periplasmic), encoded by k141_331_17. Rhea 30863, 30864; MetaNetX MNXR104998.